Organism: Escherichia coli
Category: Metabolite Pathway / Metabolic

Summary
Phospholipids are membrane components in E. coli. The major phospholipids of E. coli are phosphatidylethanolamine, phosphatidylglycerol, and cardiolipin. All phospholipids contain sn-glycerol-3-phosphate esterified with fatty acids at the sn-1 and sn-2 positions. The reaction starts from a glycerone phosphate (dihydroxyacetone phosphate) produced in glycolysis. The glycerone phosphate is transformed into an sn-glycerol 3-phosphate (glycerol 3 phosphate) by NADPH-driven glycerol-3-phosphate dehydrogenase. sn-Glycerol 3-phosphate is transformed to a 1-acyl-sn-glycerol 3-phosphate (lysophosphatidic acid). This can be achieved by an sn-glycerol-3-phosphate acyltransferase that interacts either with a long-chain acyl-CoA or with an acyl-[acp]. The 1-acyl-sn-glycerol 3-phosphate is transformed into a 1,2-diacyl-sn-glycerol 3-phosphate (phosphatidic acid) through a 1-acylglycerol-3-phosphate O-acyltransferase. This compound is then converted into a CPD-diacylglycerol through a CTP phosphatidate cytididyltransferase. CPD-diacylglycerol can be transformed either into an L-1-phosphatidylserine or an L-1-phosphatidylglycerol-phosphate through a phosphatidylserine synthase or a phosphatidylglycerophosphate synthase, respectively. The L-1-phosphatidylserine transforms into L-1-phosphatidylethanolamine through a phosphatidylserine decarboxylase. On the other hand, L-1-phosphatidylglycerol-phosphate gets transformed into an L-1-phosphatidyl-glycerol through a phosphatidylglycerophosphatase. These 2 products combine to produce a cardiolipin and an ethanolamine. The L-1 phosphatidyl-glycerol can also interact with cardiolipin synthase resulting in a glycerol and a cardiolipin.

Steps
1. Dihydroxyacetone phosphate + Hydrogen Ion + NADPH => NADP + Glycerol 3-phosphate; catalysed by glycerol-3-phosphate dehydrogenase (aerobic) (gpsA); EC 1.1.1.94
2. Acyl carrier protein (acpP) + Glycerol 3-phosphate => Acyl carrier protein (acpP) + LPA(18:1(9Z)/0:0); catalysed by Glycerol-3-phosphate acyltransferase (plsB)
3. LPA(18:1(9Z)/0:0) + Stearoyl-CoA => Coenzyme A + DG(19:1(9Z)/18:1(9Z)/0:0); catalysed by 1-acyl-sn-glycerol-3-phosphate acyltransferase (plsC)
4. Cytidine triphosphate + Hydrogen Ion + DG(19:1(9Z)/18:1(9Z)/0:0) => CDP-DG(19:1(9Z)/18:1(9Z)) + Pyrophosphate; catalysed by Phosphatidate cytidylyltransferase (cdsA)
5. CDP-DG(19:1(9Z)/18:1(9Z)) + Glycerol 3-phosphate => Cytidine monophosphate + Hydrogen Ion + PGP(18:1(9Z)/18:1(9Z)); catalysed by CDP-diacylglycerol--glycerol-3-phosphate 3-phosphatidyltransferase (pgsA)
6. CDP-DG(19:1(9Z)/18:1(9Z)) + L-Serine => Cytidine monophosphate + Hydrogen Ion + PS(19:iso/18:1(9Z)); catalysed by CDP-diacylglycerol--serine O-phosphatidyltransferase (pssA)
7. Acyl carrier protein (acpP) + LPA(18:1(9Z)/0:0) => Acyl carrier protein (acpP) + DG(19:1(9Z)/18:1(9Z)/0:0); catalysed by 1-acyl-sn-glycerol-3-phosphate acyltransferase (plsC)
8. Octadecenoyl-CoA (N-C18:1CoA) + Glycerol 3-phosphate => Coenzyme A + LPA(18:1(9Z)/0:0); catalysed by Glycerol-3-phosphate acyltransferase (plsB)
9. Hydrogen Ion + PS(17:0/17:0) => PE(17:0cycw7c/17:0cycw7c) + Carbon dioxide; catalysed by Phosphatidylserine decarboxylase proenzyme (psd)
10. Water + PGP(15:0cyclo/14:0(3-OH)) => PG(15:0cyclo/14:0(3-OH)) + Phosphate; catalysed by phosphatidylglycerophosphatase (pgpB, pgpA); EC 3.1.3.27
11. PE(17:0cycw7c/17:0cycw7c) + PG(15:0cyclo/14:0(3-OH)) => Ethanolamine + CL(15:0cyclo/14:0/17:0cycw7c/17:0cycw7c); catalysed by cardiolipin synthase c (clsC)

Linked pathways
glycolysis and pyruvate dehydrogenase (SMP00807)

Proteins
1-acyl-sn-glycerol-3-phosphate acyltransferase (plsC, P26647); Glycerol-3-phosphate dehydrogenase [NAD(P)+] (gpsA, P0A6S7); Phosphatidylglycerophosphatase A (pgpA, P18200); CDP-diacylglycerol--serine O-phosphatidyltransferase (pssA, P23830); Acyl carrier protein (acpP, P0A6A8); Glycerol-3-phosphate acyltransferase (plsB, P0A7A7); CDP-diacylglycerol--glycerol-3-phosphate 3-phosphatidyltransferase (pgsA, P0ABF8); cardiolipin synthase c (clsC, P75919); Phosphatidate cytidylyltransferase (cdsA, P0ABG1); Phosphatidylserine decarboxylase proenzyme (psd, P0A8K1); Phosphatidylglycerophosphatase B (pgpB, P0A924)

Metabolites
CDP-DG(19:1(9Z)/18:1(9Z)); CL(15:0cyclo/14:0/17:0cycw7c/17:0cycw7c); Carbon dioxide; Coenzyme A; Cytidine monophosphate; Cytidine triphosphate; DG(19:1(9Z)/18:1(9Z)/0:0); Dihydroxyacetone phosphate; Ethanolamine; Glycerol 3-phosphate; Hydrogen Ion; L-Serine; LPA(18:1(9Z)/0:0); NADP; NADPH; Octadecenoyl-CoA (N-C18:1CoA); PE(17:0cycw7c/17:0cycw7c); PG(15:0cyclo/14:0(3-OH)); PGP(15:0cyclo/14:0(3-OH)); PGP(18:1(9Z)/18:1(9Z)); PS(17:0/17:0); PS(19:iso/18:1(9Z)); Phosphate; Pyrophosphate; Stearoyl-CoA; Water

References
PMID 26443744, PMID 8041620, PMID 9278503, PMID 16738553, PMID 10074094, PMID 6251087, PMID 6997313, PMID 1557036, PMID 2995358, PMID 2002065, PMID 9205837, PMID 3042771, PMID 7610040, PMID 3003065, PMID 8195097, PMID 9097040, PMID 2846511, PMID 8940025

Pathway: Phospholipid Biosynthesis CL(15:0cycw5/14:0/17:0cycw7/17:0cycw7) (SMP0001072, PW001056)